Transport [c, p] in Saccharomyces cerevisiae S288C
Subsystem of The Consensus Genome-Scale Metabolic Model of Yeast (hongzhonglu/digital_cell_course), a genome-scale metabolic model of Saccharomyces cerevisiae S288C. It holds 26 reactions.

1. 4-hydroxy-2-oxoglutarate transport (r_1610)
   4-hydroxy-2-oxoglutarate [cytoplasm] <-> 4-hydroxy-2-oxoglutarate [peroxisome]
   MetaNetX MNXR95001

2. acetylcarnitine transport (r_1638)
   O-acetylcarnitine [peroxisome] -> O-acetylcarnitine [cytoplasm]
   MetaNetX MNXR95412

3. AKG transporter, peroxisome (r_1647)
   2-oxoglutarate [cytoplasm] <-> 2-oxoglutarate [peroxisome]
   MetaNetX MNXR95663

4. aspartate-glutamate transporter (r_1659)
   L-aspartate [cytoplasm] + L-glutamate [peroxisome] <-> L-aspartate [peroxisome] + L-glutamate [cytoplasm]
   MetaNetX MNXR96083

5. carnitine transport (r_1673)
   (R)-carnitine [cytoplasm] -> (R)-carnitine [peroxisome]
   MetaNetX MNXR96906

6. carnitine-acetylcarnitine carrier (r_1674)
   (R)-carnitine [cytoplasm] + O-acetylcarnitine [peroxisome] -> (R)-carnitine [peroxisome] + O-acetylcarnitine [cytoplasm]
   MetaNetX MNXR96898

7. CO2 transport (r_1695)
   CO2 [cytoplasm] <-> CO2 [peroxisome]
   MetaNetX MNXR96810

8. coenzyme A transport (r_1700)
   CoA [peroxisome] <-> CoA [cytoplasm]
   MetaNetX MNXR96815

9. diphosphate transport (r_1747)
   diphosphate [cytoplasm] <-> diphosphate [peroxisome]
   MetaNetX MNXR103112

10. fatty acid transport (r_1776)
   octanoate [cytoplasm] <-> octanoate [peroxisome]
   MetaNetX MNXR99126

11. glyoxylate transport (r_1817)
   glyoxylate [cytoplasm] <-> glyoxylate [peroxisome]
   MetaNetX MNXR100306

12. H+ diffusion (r_1830)
   H+ [cytoplasm] <-> H+ [peroxisome]
   MetaNetX MNXR100765

13. L-erythro-4-hydroxyglutamate transport (r_1885)
   erythro-4-hydroxy-L-glutamic acid [cytoplasm] <-> erythro-4-hydroxy-L-glutamic acid [peroxisome]
   MetaNetX MNXR97841

14. NMN transport (r_1971)
   NMN [cytoplasm] <-> NMN [peroxisome]
   MetaNetX MNXR101972

15. O2 transport (r_1980)
   oxygen [cytoplasm] <-> oxygen [peroxisome]
   MetaNetX MNXR102090

16. oxidized thioredoxin transport (r_1991)
   TRX1 disulphide [cytoplasm] <-> TRX1 disulphide [peroxisome]
   MetaNetX MNXR104921

17. reduced thioredoxin transport (r_2037)
   TRX1 [cytoplasm] <-> TRX1 [peroxisome]

18. tyrosine transport (r_2087)
   L-tyrosine [cytoplasm] <-> L-tyrosine [peroxisome]
   MetaNetX MNXR105002

19. water diffusion (r_2098)
   H2O [cytoplasm] <-> H2O [peroxisome]
   MetaNetX MNXR98641

20. butyrate (n-C4:0) transport, cytoplasm-peroxisome (r_2229)
   butyrate [cytoplasm] <-> butyrate [peroxisome]

21. hexanoate (n-C6:0) transport, cytoplasm-peroxisome (r_2230)
   hexanoate [cytoplasm] <-> hexanoate [peroxisome]
   MetaNetX MNXR100750

22. 3-(4-hydroxyphenyl)pyruvate transport (r_4601)
   3-(4-hydroxyphenyl)pyruvate [cytoplasm] + H+ [cytoplasm] <-> 3-(4-hydroxyphenyl)pyruvate [peroxisome] + H+ [peroxisome]
   MetaNetX MNXR94845
   Note: added after Gapfilling (PR #185); seed:rxn09802; unknown transporter

23. propionate transport, cytosol (r_4686)
   propionate [peroxisome] <-> propionate [cytoplasm]
   Note: added for FA ester pathways (PR #190)

24. citrate/isocitrate antiport (r_1688)
   citrate [cytoplasm] + isocitrate [peroxisome] <-> citrate [peroxisome] + isocitrate [cytoplasm]
   MetaNetX MNXR96755

25. citrate/malate antiport (r_1689)
   (S)-malate [cytoplasm] + citrate [peroxisome] <-> (S)-malate [peroxisome] + citrate [cytoplasm]
   MetaNetX MNXR96753

26. malate/oxaloacetate shuttle (r_1930)
   (S)-malate [peroxisome] + oxaloacetate [cytoplasm] <-> (S)-malate [cytoplasm] + oxaloacetate [peroxisome]
   MetaNetX MNXR101346